# Ribosome - Corynebacterium glutamicum ATCC 13032 (Kyowa Hakko)
KEGG pathway cgl03010
Organism: Corynebacterium glutamicum ATCC 13032 (Kyowa Hakko) (Prokaryotes > Bacteria > Actinomycetota > Corynebacterium)
The steps and any description are KEGG's general ones. This genome's genes are matched to them by orthology.
Class: Genetic Information Processing > Translation

[Genes]
Cgl0477: large subunit ribosomal protein L1 [K02863]
Cgl0485: large subunit ribosomal protein L10 [K02864]
Cgl0476: large subunit ribosomal protein L11 [K02867]
Cgl0521: large subunit ribosomal protein L14 [K02874]
Cgl0542: large subunit ribosomal protein L15 [K02876]
Cgl0515: large subunit ribosomal protein L16 [K02878]
Cgl0566: large subunit ribosomal protein L17 [K02879]
Cgl0539: large subunit ribosomal protein L18 [K02881]
Cgl1380: large subunit ribosomal protein L20 [K02887]
Cgl2363: large subunit ribosomal protein L21 [K02888]
Cgl0513: large subunit ribosomal protein L22 [K02890]
Cgl0508: large subunit ribosomal protein L23 [K02892]
Cgl0522: large subunit ribosomal protein L24 [K02895]
Cgl0939: large subunit ribosomal protein L25 [K02897]
Cgl2362: large subunit ribosomal protein L27 [K02899]
Cgl0869: large subunit ribosomal protein L28 [K02902]
Cgl0516: large subunit ribosomal protein L29 [K02904]
Cgl0505: large subunit ribosomal protein L3 [K02906]
Cgl0541: large subunit ribosomal protein L30 [K02907]
Cgl0872: large subunit ribosomal protein L31 [K02909]
Cgl0873: large subunit ribosomal protein L32 [K02911]
Cgl0868: large subunit ribosomal protein L33 [K02913]
Cgl1379: large subunit ribosomal protein L35 [K02916]
Cgl2533: large subunit ribosomal protein L36 [K02919]
Cgl0507: large subunit ribosomal protein L4 [K02926]
Cgl0523: large subunit ribosomal protein L5 [K02931]
Cgl0538: large subunit ribosomal protein L6 [K02933]
Cgl0486: large subunit ribosomal protein L7/L12 [K02935]
Cgl2981: large subunit ribosomal protein L9 [K02939]
Cgl1359: small subunit ribosomal protein S1 [K02945]
Cgl0562: small subunit ribosomal protein S11 [K02948]
Cgl0493: small subunit ribosomal protein S12 [K02950]
Cgl0561: small subunit ribosomal protein S13 [K02952]
Cgl0867: small subunit ribosomal protein S14 [K02954]
Cgl1976: small subunit ribosomal protein S15 [K02956]
Cgl2054: small subunit ribosomal protein S16 [K02959]
Cgl0517: small subunit ribosomal protein S17 [K02961]
Cgl0866: small subunit ribosomal protein S18 [K02963]
Cgl0511: small subunit ribosomal protein S19 [K02965]
Cgl2026: small subunit ribosomal protein S2 [K02967]
Cgl0514: small subunit ribosomal protein S3 [K02982]
Cgl0563: small subunit ribosomal protein S4 [K02986]
Cgl0540: small subunit ribosomal protein S5 [K02988]
Cgl2983: small subunit ribosomal protein S6 [K02990]
Cgl0494: small subunit ribosomal protein S7 [K02992]
Cgl0537: small subunit ribosomal protein S8 [K02994]
Cgl0582: small subunit ribosomal protein S9 [K02996]
